Purine Degradation (SMP0464306)

Organism: Campylobacter jejuni subsp. jejuni 81-176
Category: Metabolite Pathway / Metabolic
Propagated by homology from SMP0001901

Description
Pseudouridine is phosphorylated by interacting with atp and a psuK resulting in the release of an ADP, a hydrogen ion and a pseudouridine 5'-phosphate. The latter compound then reacts with water through a pseudouridine 5'-phosphate glycosidase resulting in the release of a uracil and D-ribofuranose 5-phosphate